# Biosynthesis of secondary metabolites - Hippoglossus hippoglossus (Atlantic halibut) (part 3 of 3)
KEGG pathway hhip01110
Organism: Hippoglossus hippoglossus (Atlantic halibut) (Eukaryotes > Animals > Fishes > other Teleostei)
Projected from a reference pathway through KEGG orthologs, so not all of it need apply to this organism.

Further reactions:
  Glutaryl-CoA <=> Crotonoyl-CoA. Glutaryl-CoA + Electron-transferring flavoprotein <=> Crotonoyl-CoA + Reduced electron-transferring flavoprotein + CO2 (R02488, EC 1.3.8.6). Catalysed by glutaryl-CoA dehydrogenase: gcdha (117752078), 117765842.
  L-2-Aminoadipate 6-semialdehyde <=> N6-(L-1,3-Dicarboxypropyl)-L-lysine. N6-(L-1,3-Dicarboxypropyl)-L-lysine + NAD+ + H2O <=> L-Glutamate + L-2-Aminoadipate 6-semialdehyde + NADH + H+ (R02313, EC 1.5.1.9). Catalysed by alpha-aminoadipic semialdehyde synthase: aass (117762862).
  N6-(L-1,3-Dicarboxypropyl)-L-lysine <=> L-Lysine. N6-(L-1,3-Dicarboxypropyl)-L-lysine + NADP+ + H2O <=> L-Lysine + 2-Oxoglutarate + NADPH + H+ (R00716, EC 1.5.1.8). Catalysed by alpha-aminoadipic semialdehyde synthase: aass.
  L-2-Aminoadipate <=> L-2-Aminoadipate 6-semialdehyde. L-2-Aminoadipate 6-semialdehyde + NAD+ + H2O <=> L-2-Aminoadipate + NADH + H+ (R03102, EC 1.2.1.31). Catalysed by aldehyde dehydrogenase family 7 member A1: aldh7a1.
  L-2-Aminoadipate <=> L-2-Aminoadipate 6-semialdehyde. L-2-Aminoadipate 6-semialdehyde + NADP+ + H2O <=> L-2-Aminoadipate + NADPH + H+ (R03103, EC 1.2.1.31). Catalysed by aldehyde dehydrogenase family 7 member A1: aldh7a1.
  Cephalosporin C <=> (7R)-7-(5-Carboxy-5-oxopentanoyl)aminocephalosporinate. Cephalosporin C + H2O + Oxygen <=> (7R)-7-(5-Carboxy-5-oxopentanoyl)aminocephalosporinate + Ammonia + Hydrogen peroxide (R07400, EC 1.4.3.3). Catalysed by D-amino-acid oxidase: 117767689.
  S-Adenosyl-L-methionine <=> S-Adenosylmethioninamine. S-Adenosyl-L-methionine + H+ <=> S-Adenosylmethioninamine + CO2 (R00178, EC 4.1.1.50). Catalysed by S-adenosylmethionine decarboxylase: amd1 (117758622).
  L-Arginine <=> Urea + L-Ornithine. L-Arginine + H2O <=> L-Ornithine + Urea (R00551, EC 3.5.3.1). Catalysed by arginase: arg1 (117752423), arg2 (117755656).
  L-Arginine <=> L-Citrulline. 2 L-Arginine + 4 Oxygen + 3 NADPH + 3 H+ <=> 2 Nitric oxide + 2 L-Citrulline + 3 NADP+ + 4 H2O (R00557, EC 1.14.13.39). Catalysed by nitric-oxide synthase, brain: nos1 (117768184).
  Propanoyl-CoA <=> (S)-Methylmalonyl-CoA. ATP + Propanoyl-CoA + HCO3- <=> ADP + Orthophosphate + (S)-Methylmalonyl-CoA (R01859, EC 6.4.1.3). Catalysed by propionyl-CoA carboxylase alpha subunit: pcca (117775895); propionyl-CoA carboxylase beta subunit: pccb (117755614).
  Isocitrate <=> 2-Oxoglutarate. Isocitrate + NAD+ <=> 2-Oxoglutarate + CO2 + NADH + H+ (R00709, EC 1.1.1.41). Catalysed by isocitrate dehydrogenase (NAD+): 117752089, idh3b (117762095), idh3a (117763552), idh3g (117764570).
  Isocitrate <=> Oxalosuccinate. Isocitrate + NADP+ <=> Oxalosuccinate + NADPH + H+ (R01899, EC 1.1.1.42). Catalysed by isocitrate dehydrogenase: idh1 (117755303), 117756635, idh2 (117763372).
  Oxalosuccinate <=> 2-Oxoglutarate. Oxalosuccinate <=> 2-Oxoglutarate + CO2 (R00268, EC 1.1.1.42). Catalysed by isocitrate dehydrogenase: idh1, 117756635, idh2.
  (S)-Malate <=> Fumarate. (S)-Malate <=> Fumarate + H2O (R01082, EC 4.2.1.2). Catalysed by fumarate hydratase, class II: fh (117760820).
  D-Glucose 1-phosphate <=> alpha-D-Glucose 6-phosphate (R00959, EC 5.4.2.2). Catalysed by phosphoglucomutase: pgm1 (117759710), 117778226; phosphoglucomutase / phosphopentomutase: pgm2 (117766661).
  alpha-D-Glucose 6-phosphate <=> beta-D-Glucose 6-phosphate (R02739, EC 5.3.1.9). Catalysed by glucose-6-phosphate isomerase: gpib (117757241), 117762645, 117762646.
  beta-D-Glucose 6-phosphate <=> D-Glucono-1,5-lactone 6-phosphate. beta-D-Glucose 6-phosphate + NADP+ <=> D-Glucono-1,5-lactone 6-phosphate + NADPH + H+ (R02736, EC 1.1.1.363, 1.1.1.49). Catalysed by glucose-6-phosphate 1-dehydrogenase: g6pd (117764058), 117764772; hexose-6-phosphate dehydrogenase: h6pd (117761613).
  D-Glucono-1,5-lactone 6-phosphate <=> 6-Phospho-D-gluconate. D-Glucono-1,5-lactone 6-phosphate + H2O <=> 6-Phospho-D-gluconate (R02035, EC 3.1.1.31). Catalysed by 6-phosphogluconolactonase: pgls (117766623); hexose-6-phosphate dehydrogenase: h6pd.
  6-Phospho-D-gluconate <=> D-Ribulose 5-phosphate. 6-Phospho-D-gluconate + NADP+ <=> D-Ribulose 5-phosphate + CO2 + NADPH + H+ (R01528, EC 1.1.1.44). Catalysed by 6-phosphogluconate dehydrogenase: pgd (117764883).
  6-Phospho-D-gluconate <=> D-Ribulose 5-phosphate. 6-Phospho-D-gluconate + NAD+ <=> D-Ribulose 5-phosphate + CO2 + NADH + H+ (R10221, EC 1.1.1.343). Catalysed by 6-phosphogluconate dehydrogenase: pgd.
  beta-D-Glucose 6-phosphate <=> D-Glucono-1,5-lactone 6-phosphate. beta-D-Glucose 6-phosphate + NAD+ <=> D-Glucono-1,5-lactone 6-phosphate + NADH + H+ (R10907, EC 1.1.1.363). Catalysed by glucose-6-phosphate 1-dehydrogenase: g6pd, 117764772.
  alpha-D-Glucose 6-phosphate <=> beta-D-Fructose 6-phosphate (R02740, EC 5.3.1.9). Catalysed by glucose-6-phosphate isomerase: gpib, 117762645, 117762646.
  alpha-D-Glucose 6-phosphate <=> D-Fructose 6-phosphate (R13199, EC 5.3.1.9). Catalysed by glucose-6-phosphate isomerase: gpib, 117762645, 117762646.
  D-Glucose 1-phosphate <=> D-Glucose 6-phosphate (R08639, EC 5.4.2.2). Catalysed by phosphoglucomutase: pgm1, 117778226.
  D-Glucose 6-phosphate <=> D-Glucose. ATP + D-Glucose <=> ADP + D-Glucose 6-phosphate (R00299, EC 2.7.1.1, 2.7.1.2). Catalysed by hexokinase: 117755406, 117755419, hk2 (117767957), 117769057, 117774385; glucokinase: gck (117767207).
  D-Glucono-1,5-lactone <=> D-Gluconic acid. D-Glucono-1,5-lactone + H2O <=> D-Gluconic acid (R01519, EC 3.1.1.17). Catalysed by gluconolactonase: rgn (117773034).
  D-Gluconic acid <=> 6-Phospho-D-gluconate. ATP + D-Gluconic acid <=> ADP + 6-Phospho-D-gluconate (R01737, EC 2.7.1.12). Catalysed by gluconokinase: 117768124.
  D-Glucose 6-phosphate <=> D-Glucose. D-Glucose 6-phosphate + H2O <=> D-Glucose + Orthophosphate (R00303, EC 3.1.3.9). Catalysed by glucose-6-phosphatase: g6pca.2 (117752846), g6pca.1 (117752848), g6pc3 (117753080), 117754755.
  D-Glucose 6-phosphate <=> D-Fructose 6-phosphate (R00771, EC 5.3.1.9). Catalysed by glucose-6-phosphate isomerase: gpib, 117762645, 117762646.
  D-Glucose 6-phosphate <=> 1D-myo-Inositol 3-phosphate (R07324, EC 5.5.1.4). Catalysed by myo-inositol-1-phosphate synthase: 117755501.
  1D-myo-Inositol 3-phosphate <=> myo-Inositol. 1D-myo-Inositol 3-phosphate + H2O <=> myo-Inositol + Orthophosphate (R01187, EC 3.1.3.25). Catalysed by myo-inositol-1(or 4)-monophosphatase: 117753608, impa2 (117753610), 117777858, 117778391.
  Starch <=> D-Glucose 1-phosphate. Starch + Orthophosphate <=> Amylose + D-Glucose 1-phosphate (R02111, EC 2.4.1.1). Catalysed by glycogen phosphorylase: pygl (117755803), pygma (117774528), 117779165; glycogen debranching enzyme: agla (117777807).
  Starch <=> Maltose + Dextrin. Starch <=> Dextrin + Maltose (R02112, EC 3.2.1.1). Catalysed by alpha-amylase: 117778639, 117778641.
  Maltodextrin <=> Maltose. Maltodextrin + H2O <=> Maltose (R11262, EC 3.2.1.1). Catalysed by alpha-amylase: 117778639, 117778641.
  alpha,alpha-Trehalose <=> D-Glucose. alpha,alpha-Trehalose + H2O <=> 2 D-Glucose (R00010, EC 3.2.1.28). Catalysed by alpha,alpha-trehalase: treh (117772690).
  Succinate <=> Succinyl-CoA. GTP + Succinate + CoA <=> GDP + Orthophosphate + Succinyl-CoA (R00432, EC 6.2.1.4). Catalysed by succinyl-CoA synthetase alpha subunit: suclg1 (117760459); succinyl-CoA synthetase beta subunit: sucla2 (117754447), suclg2 (117761633).
  Succinate <=> Succinyl-CoA. ITP + Succinate + CoA <=> IDP + Orthophosphate + Succinyl-CoA (R00727, EC 6.2.1.4). Catalysed by succinyl-CoA synthetase alpha subunit: suclg1; succinyl-CoA synthetase beta subunit: sucla2, suclg2.
  Succinate <=> Fumarate. Quinone + Succinate <=> Hydroquinone + Fumarate (R02164, EC 1.3.5.1). Catalysed by succinate dehydrogenase (ubiquinone) flavoprotein subunit: sdha (117777541); succinate dehydrogenase (ubiquinone) iron-sulfur subunit: sdhb (117761828), 117764440; succinate dehydrogenase (ubiquinone) cytochrome b560 subunit: sdhc (117778659); succinate dehydrogenase (ubiquinone) membrane anchor subunit: sdhdb (117772865).
  L-Threonine <=> Glycine. L-Threonine <=> Glycine + Acetaldehyde (R00751, EC 4.1.2.48). Catalysed by threonine aldolase: 117753304, 117753307.
  L-Threonine <=> 2-Oxobutanoate. L-Threonine <=> 2-Oxobutanoate + Ammonia (R00996, EC 4.3.1.19). Catalysed by threonine dehydratase: 117775405; L-serine/L-threonine ammonia-lyase: sdsl, 117767713.
  Fe-coproporphyrin III <=> Coproporphyrin III. Fe-coproporphyrin III + 2 H+ <=> Coproporphyrin III + Fe2+ (R11329, EC 4.99.1.9). Catalysed by protoporphyrin/coproporphyrin ferrochelatase: fech.
  Aminofructose 6-phosphate <=> Iminoerythrose 4-phosphate. Aminofructose 6-phosphate + D-Ribose 5-phosphate <=> Iminoerythrose 4-phosphate + Sedoheptulose 7-phosphate (R06590, EC 2.2.1.1). Catalysed by transketolase: tkta, tktb, 117765097.
  Cadaverine <=> 5-Aminopentanal. Cadaverine + H2O + Oxygen <=> 5-Aminopentanal + Ammonia + Hydrogen peroxide (R06740, EC 1.4.3.21). Catalysed by primary-amine oxidase: aoc2.
  AMP <=> ADP. ADP + H2O <=> AMP + Orthophosphate (R00122, EC 3.6.1.5). Catalysed by apyrase: entpd1, entpd3.
  AMP <=> ADP. ATP + AMP <=> 2 ADP (R00127, EC 2.7.4.3). Catalysed by adenylate kinase: 117758592, ak4 (117759888), ak8 (117767747), ak2 (117770995), ak1 (117772186), ak5 (117777673); adenylate kinase: ak6 (117767897); adenylate/nucleoside-diphosphate kinase: 117758557, 117758823.
  AMP <=> IMP. AMP + H2O <=> IMP + Ammonia (R00181, EC 3.5.4.6). Catalysed by AMP deaminase: ampd3a (117757945), 117761785, 117762784, ampd2b (117764867), ampd1 (117765292).
  IMP <=> 1-(5'-Phosphoribosyl)-5-formamido-4-imidazolecarboxamide. IMP + H2O <=> 1-(5'-Phosphoribosyl)-5-formamido-4-imidazolecarboxamide (R01127, EC 3.5.4.10). Catalysed by phosphoribosylaminoimidazolecarboxamide formyltransferase / IMP cyclohydrolase: atic (117754565).
  IMP <=> Xanthosine 5'-phosphate. IMP + NAD+ + H2O <=> Xanthosine 5'-phosphate + NADH + H+ (R01130, EC 1.1.1.205). Catalysed by IMP dehydrogenase: impdh1b (117757457), impdh1a (117763389), impdh2 (117764288).
  Xanthosine 5'-phosphate <=> Xanthine. Xanthosine 5'-phosphate + Diphosphate <=> Xanthine + 5-Phospho-alpha-D-ribose 1-diphosphate (R02142, EC 2.4.2.8). Catalysed by hypoxanthine phosphoribosyltransferase: hprt1l (117762855), hprt1 (117769864).
  Xanthosine 5'-phosphate <=> Xanthosine. Xanthosine 5'-phosphate + H2O <=> Xanthosine + Orthophosphate (R02719, EC 3.1.3.5). Catalysed by 5'-nucleotidase: 117753021, 117755551, 117758104, 117763043, nt5c2b (117770616), nt5c1aa (117771166), nt5c2l1 (117771576), nt5c2a (117775901); 5'-nucleotidase: nt5e (117758718).
  Xanthosine <=> Xanthine. Xanthosine + Orthophosphate <=> Xanthine + alpha-D-Ribose 1-phosphate (R02297, EC 2.4.2.1). Catalysed by purine-nucleoside phosphorylase: pnp4a (117761041), pnp4b (117762653), pnp6 (117763244), 117778448, 117779126, 117779127.
  AMP <=> ADP. Nucleoside triphosphate + AMP <=> NDP + ADP (R00333, EC 2.7.4.10). Catalysed by nucleoside-triphosphate--adenylate kinase: ak3 (117771606).
  L-Asparagine <=> L-Aspartate. L-Asparagine + H2O <=> L-Aspartate + Ammonia (R00485, EC 3.5.1.1). Catalysed by L-asparaginase / beta-aspartyl-peptidase: si:dkey-103j14.5 (117775626), asrgl1 (117775848).
  Sulfate <=> Adenylyl sulfate. ATP + Sulfate <=> Diphosphate + Adenylyl sulfate (R00529, EC 2.7.7.4). Catalysed by 3'-phosphoadenosine 5'-phosphosulfate synthase: papss1 (117763391), 117775204.
  L-Asparagine <=> L-Aspartate. ATP + L-Aspartate + L-Glutamine + H2O <=> AMP + Diphosphate + L-Asparagine + L-Glutamate (R00578, EC 6.3.5.4). Catalysed by asparagine synthase (glutamine-hydrolysing): 117771150.
  N-Acetylornithine <=> L-Ornithine. N-Acetylornithine + H2O <=> Acetate + L-Ornithine (R00669, EC 3.5.1.14). Catalysed by aminoacylase: 117761139.
  (S)-Lactate <=> Pyruvate. (S)-Lactate + NAD+ <=> Pyruvate + NADH + H+ (R00703, EC 1.1.1.27). Catalysed by L-lactate dehydrogenase: ldhba (117757358), ldha (117763572), 117763602.
  Ethanol <=> Acetaldehyde. Ethanol + NADP+ <=> Acetaldehyde + NADPH + H+ (R00746, EC 1.1.1.2). Catalysed by alcohol dehydrogenase (NADP+): akr1a1b (117759761), akr1a1a (117767261).
  Ethanol <=> Acetaldehyde. Ethanol + NAD+ <=> Acetaldehyde + NADH + H+ (R00754, EC 1.1.1.1). Catalysed by S-(hydroxymethyl)glutathione dehydrogenase / alcohol dehydrogenase: 117756627, 117756629, 117769505, 117769545.
  5-Phosphoribosylamine <=> 5-Phospho-alpha-D-ribose 1-diphosphate. 5-Phosphoribosylamine + Diphosphate + L-Glutamate <=> L-Glutamine + 5-Phospho-alpha-D-ribose 1-diphosphate + H2O (R01072, EC 2.4.2.14). Catalysed by amidophosphoribosyltransferase: ppat (117760550).
  L-Leucine <=> 4-Methyl-2-oxopentanoate. L-Leucine + 2-Oxoglutarate <=> 4-Methyl-2-oxopentanoate + L-Glutamate (R01090, EC 2.6.1.42). Catalysed by branched-chain amino acid aminotransferase: bcat1, 117765931.
  Butanoyl-CoA <=> Crotonoyl-CoA. Butanoyl-CoA + FAD <=> FADH2 + Crotonoyl-CoA (R01175, EC 1.3.3.6, 1.3.8.1, 1.3.8.7). Catalysed by acyl-CoA oxidase: acox3, acox1; butyryl-CoA dehydrogenase: acads (117771921); acyl-CoA dehydrogenase: acadm (117778814); short-chain 2-methylacyl-CoA dehydrogenase: acadsb (117753123).
  alpha-D-Glucose <=> beta-D-Glucose (R01602, EC 5.1.3.3). Catalysed by aldose 1-epimerase: galm (117775912).
  beta-D-Glucose <=> beta-D-Glucose 6-phosphate. ATP + beta-D-Glucose <=> ADP + beta-D-Glucose 6-phosphate (R01600, EC 2.7.1.1, 2.7.1.2). Catalysed by hexokinase: 117755406, 117755419, hk2, 117769057, 117774385; glucokinase: gck.
  beta-D-Glucose <=> beta-D-Glucose 6-phosphate. beta-D-Glucose + ADP <=> beta-D-Glucose 6-phosphate + AMP (R09086, EC 2.7.1.147). Catalysed by ADP-dependent glucokinase: adpgk2 (117756493), adpgk (117763663).
  alpha-D-Glucose <=> alpha-D-Glucose 6-phosphate. ATP + alpha-D-Glucose <=> ADP + alpha-D-Glucose 6-phosphate (R01786, EC 2.7.1.1, 2.7.1.2). Catalysed by hexokinase: 117755406, 117755419, hk2, 117769057, 117774385; glucokinase: gck.
  (S)-3-Hydroxybutanoyl-CoA <=> Acetoacetyl-CoA. (S)-3-Hydroxybutanoyl-CoA + NAD+ <=> Acetoacetyl-CoA + NADH + H+ (R01975, EC 1.1.1.35). Catalysed by 3-hydroxyacyl-CoA dehydrogenase: hadh (117768789); enoyl-CoA hydratase / 3-hydroxyacyl-CoA dehydrogenase / 3,2-trans-enoyl-CoA isomerase: ehhadh (117755359).
  2-Hexaprenyl-3-methyl-5-hydroxy-6-methoxy-1,4-benzoquinone <=> Ubiquinone-6. 2-Hexaprenyl-3-methyl-5-hydroxy-6-methoxy-1,4-benzoquinone + S-Adenosyl-L-methionine <=> Ubiquinone-6 + S-Adenosyl-L-homocysteine (R02175, EC 2.1.1.64). Catalysed by polyprenyldihydroxybenzoate methyltransferase / 3-demethylubiquinol 3-O-methyltransferase: coq3.
  Bilirubin <=> Bilirubin beta-diglucuronide. 2 UDP-glucuronate + Bilirubin <=> 2 UDP + Bilirubin beta-diglucuronide (R02389, EC 2.4.1.17). Catalysed by glucuronosyltransferase: 117753130, 117754418, 117759229, 117759398, 117759403, 117762579, 117767576, 117768097, 117768098, 117771322, 117773959, 117773960, 117773961, 117778959, ugt5g1 (117779069).
  Bilirubin beta-diglucuronide <=> D-Urobilinogen. Bilirubin beta-diglucuronide + 2 H2O + 3 Reduced acceptor <=> D-Urobilinogen + 2 D-Glucuronate + 3 Acceptor (R04979, EC 3.2.1.31). Catalysed by beta-glucuronidase: gusb (117774032).
  Bilirubin <=> Biliverdin. Bilirubin + NAD+ <=> Biliverdin + NADH + H+ (R02391, EC 1.3.1.24). Catalysed by biliverdin reductase: blvra (117777785); biliverdin reductase / flavin reductase: blvrb (117773323).
  Bilirubin <=> Biliverdin. Bilirubin + NADP+ <=> Biliverdin + NADPH + H+ (R02393, EC 1.3.1.24). Catalysed by biliverdin reductase: blvra; biliverdin reductase / flavin reductase: blvrb.
  Prunasin <=> Mandelonitrile. Prunasin + H2O <=> Mandelonitrile + D-Glucose (R02558, EC 3.2.1.21). Catalysed by beta-glucosidase: gba3.
  Long-chain acyl-CoA <=> Long-chain fatty acid. Long-chain acyl-CoA + H2O <=> Long-chain fatty acid + CoA (R09450, EC 3.1.2.2). Catalysed by acyl-coenzyme A thioesterase 1/2/4: 117757037, acot20 (117758458), 117763236, 117763445, 117777896; acyl-coenzyme A thioesterase THEM4: them4 (117776660); acyl-coenzyme A thioesterase 7: acot7 (117764841).
  Long-chain acyl-CoA <=> Long-chain alcohol. Long-chain acyl-CoA + 2 NADPH + 2 H+ <=> Long-chain alcohol + 2 NADP+ + CoA (R10104, EC 1.2.1.84). Catalysed by alcohol-forming fatty acyl-CoA reductase: si:dkey-97m3.1 (117756997), far1 (117762971).
  Prunasin <=> Amygdalin. Prunasin + D-Glucose <=> Amygdalin + H2O (R02985, EC 3.2.1.21). Catalysed by beta-glucosidase: gba3.
  (S)-3-Hydroxybutanoyl-CoA <=> Crotonoyl-CoA. (S)-3-Hydroxybutanoyl-CoA <=> Crotonoyl-CoA + H2O (R03026, EC 4.2.1.17). Catalysed by enoyl-CoA hydratase: echs1 (117775955); enoyl-CoA hydratase / 3-hydroxyacyl-CoA dehydrogenase / 3,2-trans-enoyl-CoA isomerase: ehhadh; enoyl-CoA hydratase / long-chain 3-hydroxyacyl-CoA dehydrogenase: hadhab (117756355).
  (S)-2-Methylbutanoyl-CoA <=> 2-Methylbut-2-enoyl-CoA. (S)-2-Methylbutanoyl-CoA + Acceptor <=> 2-Methylbut-2-enoyl-CoA + Reduced acceptor (R03172, EC 1.3.8.1, 1.3.8.5, 1.3.8.7). Catalysed by butyryl-CoA dehydrogenase: acads; acyl-CoA dehydrogenase: acadm; short-chain 2-methylacyl-CoA dehydrogenase: acadsb.
  Links (S)-2-Methylbutanoyl-CoA and CoA. (S)-2-Methylbutanoyl-CoA + Enzyme N6-(dihydrolipoyl)lysine <=> CoA + [Dihydrolipoyllysine-residue (2-methylpropanoyl)transferase] S-(2-methylbutanoyl)dihydrolipoyllysine (R03174, EC 2.3.1.168). Catalysed by 2-oxoisovalerate dehydrogenase E2 component (dihydrolipoyl transacylase): dbt (117759835).
  Lathosterol <=> 5alpha-Cholest-8-en-3beta-ol (R03353, EC 5.3.3.5). Catalysed by cholestenol Delta-isomerase: ebp.
  Calcidiol <=> Vitamin D3. Calcidiol + [Oxidized NADPH---hemoprotein reductase] + H2O <=> Vitamin D3 + [Reduced NADPH---hemoprotein reductase] + Oxygen (R03611, EC 1.14.14.24). Catalysed by vitamin D 25-hydroxylase: cyp2r1 (117755397).
  5-Phosphoribosylamine <=> 5'-Phosphoribosylglycinamide. ATP + 5-Phosphoribosylamine + Glycine <=> ADP + Orthophosphate + 5'-Phosphoribosylglycinamide (R04144, EC 6.3.4.13). Catalysed by phosphoribosylamine--glycine ligase / phosphoribosylglycinamide formyltransferase / phosphoribosylformylglycinamidine cyclo-ligase: gart (117775805).
  5'-Phosphoribosylglycinamide <=> 5'-Phosphoribosyl-N-formylglycinamide. 10-Formyltetrahydrofolate + 5'-Phosphoribosylglycinamide <=> Tetrahydrofolate + 5'-Phosphoribosyl-N-formylglycinamide (R04325, EC 2.1.2.2). Catalysed by phosphoribosylamine--glycine ligase / phosphoribosylglycinamide formyltransferase / phosphoribosylformylglycinamidine cyclo-ligase: gart.
  5'-Phosphoribosyl-N-formylglycinamide <=> 2-(Formamido)-N1-(5'-phosphoribosyl)acetamidine. ATP + 5'-Phosphoribosyl-N-formylglycinamide + L-Glutamine + H2O <=> ADP + Orthophosphate + 2-(Formamido)-N1-(5'-phosphoribosyl)acetamidine + L-Glutamate (R04463, EC 6.3.5.3). Catalysed by phosphoribosylformylglycinamidine synthase: pfas (117760823).
  2-(Formamido)-N1-(5'-phosphoribosyl)acetamidine <=> Aminoimidazole ribotide. ATP + 2-(Formamido)-N1-(5'-phosphoribosyl)acetamidine <=> ADP + Orthophosphate + Aminoimidazole ribotide (R04208, EC 6.3.3.1). Catalysed by phosphoribosylamine--glycine ligase / phosphoribosylglycinamide formyltransferase / phosphoribosylformylglycinamidine cyclo-ligase: gart.
  1-(5-Phospho-D-ribosyl)-5-amino-4-imidazolecarboxylate <=> Aminoimidazole ribotide. 1-(5-Phospho-D-ribosyl)-5-amino-4-imidazolecarboxylate <=> Aminoimidazole ribotide + CO2 (R04209, EC 4.1.1.21). Catalysed by phosphoribosylaminoimidazole carboxylase / phosphoribosylaminoimidazole-succinocarboxamide synthase: paics (117760547).
  1-(5-Phospho-D-ribosyl)-5-amino-4-imidazolecarboxylate <=> 1-(5'-Phosphoribosyl)-5-amino-4-(N-succinocarboxamide)-imidazole. ATP + 1-(5-Phospho-D-ribosyl)-5-amino-4-imidazolecarboxylate + L-Aspartate <=> ADP + Orthophosphate + 1-(5'-Phosphoribosyl)-5-amino-4-(N-succinocarboxamide)-imidazole (R04591, EC 6.3.2.6). Catalysed by phosphoribosylaminoimidazole carboxylase / phosphoribosylaminoimidazole-succinocarboxamide synthase: paics.
  1-(5'-Phosphoribosyl)-5-amino-4-(N-succinocarboxamide)-imidazole <=> 1-(5'-Phosphoribosyl)-5-amino-4-imidazolecarboxamide. 1-(5'-Phosphoribosyl)-5-amino-4-(N-succinocarboxamide)-imidazole <=> Fumarate + 1-(5'-Phosphoribosyl)-5-amino-4-imidazolecarboxamide (R04559, EC 4.3.2.2). Catalysed by adenylosuccinate lyase: adsl (117766564).
  1-(5'-Phosphoribosyl)-5-amino-4-imidazolecarboxamide <=> 1-(5'-Phosphoribosyl)-5-formamido-4-imidazolecarboxamide. 10-Formyltetrahydrofolate + 1-(5'-Phosphoribosyl)-5-amino-4-imidazolecarboxamide <=> Tetrahydrofolate + 1-(5'-Phosphoribosyl)-5-formamido-4-imidazolecarboxamide (R04560, EC 2.1.2.3). Catalysed by phosphoribosylaminoimidazolecarboxamide formyltransferase / IMP cyclohydrolase: atic.
  (2S,3S)-3-Hydroxy-2-methylbutanoyl-CoA <=> 2-Methylacetoacetyl-CoA. (2S,3S)-3-Hydroxy-2-methylbutanoyl-CoA + NAD+ <=> 2-Methylacetoacetyl-CoA + NADH + H+ (R04203, EC 1.1.1.178, 1.1.1.35). Catalysed by 3-hydroxyacyl-CoA dehydrogenase: hadh; enoyl-CoA hydratase / 3-hydroxyacyl-CoA dehydrogenase / 3,2-trans-enoyl-CoA isomerase: ehhadh; 3-hydroxyacyl-CoA dehydrogenase / 3-hydroxy-2-methylbutyryl-CoA dehydrogenase: hsd17b10 (117765000).
  (2S,3S)-3-Hydroxy-2-methylbutanoyl-CoA <=> 2-Methylbut-2-enoyl-CoA. (2S,3S)-3-Hydroxy-2-methylbutanoyl-CoA <=> 2-Methylbut-2-enoyl-CoA + H2O (R04204, EC 4.2.1.17). Catalysed by enoyl-CoA hydratase: echs1; enoyl-CoA hydratase / 3-hydroxyacyl-CoA dehydrogenase / 3,2-trans-enoyl-CoA isomerase: ehhadh; enoyl-CoA hydratase / long-chain 3-hydroxyacyl-CoA dehydrogenase: hadhab.
  Lathosterol <=> 7-Dehydrocholesterol. Lathosterol + 2 Ferrocytochrome b5 + Oxygen + 2 H+ <=> 7-Dehydrocholesterol + 2 Ferricytochrome b5 + 2 H2O (R07215, EC 1.14.19.20). Catalysed by Delta7-sterol 5-desaturase: 117763772, sc5d.
  1,7-Dimethylxanthine <=> 1,7-Dimethyluric acid. 1,7-Dimethylxanthine + Oxygen + H2O <=> 1,7-Dimethyluric acid + Hydrogen peroxide (R07977, EC 1.17.3.2). Catalysed by xanthine dehydrogenase/oxidase: xdh (117772694).
  alpha-D-Glucose <=> alpha-D-Glucose 6-phosphate. alpha-D-Glucose + ADP <=> alpha-D-Glucose 6-phosphate + AMP (R09085, EC 2.7.1.147). Catalysed by ADP-dependent glucokinase: adpgk2, adpgk.
  Very-long-chain (3R)-3-hydroxyacyl-CoA <=> Very-long-chain 3-oxoacyl-CoA. Very-long-chain (3R)-3-hydroxyacyl-CoA + NADP+ <=> Very-long-chain 3-oxoacyl-CoA + NADPH + H+ (R10826, EC 1.1.1.330). Catalysed by 17beta-estradiol 17-dehydrogenase / very-long-chain 3-oxoacyl-CoA reductase: hsd17b12b (117754480), hsd17b12a (117763680), hsd20b2 (117774157).
  Very-long-chain (3R)-3-hydroxyacyl-CoA <=> Very-long-chain trans-2,3-dehydroacyl-CoA. Very-long-chain (3R)-3-hydroxyacyl-CoA <=> Very-long-chain trans-2,3-dehydroacyl-CoA + H2O (R10827, EC 4.2.1.134). Catalysed by very-long-chain (3R)-3-hydroxyacyl-CoA dehydratase: 117752111, hacd1 (117753897), hacd2 (117755032), hacd3 (117763819), hacd4 (117779196).
  Very-long-chain trans-2,3-dehydroacyl-CoA <=> Very-long-chain acyl-CoA. Very-long-chain acyl-CoA + NADP+ <=> Very-long-chain trans-2,3-dehydroacyl-CoA + NADPH + H+ (R10828, EC 1.3.1.93). Catalysed by very-long-chain enoyl-CoA reductase: 117753845, tecra (117765698), tecrb (117769039).
  UDP-glucose <=> D-Glucose 1-phosphate. UDP-glucose + H2O <=> UMP + D-Glucose 1-phosphate (R00287, EC 3.6.1.9). Catalysed by ectonucleotide pyrophosphatase/phosphodiesterase family member 1/3: enpp1 (117758821), 117771071.
  UDP-glucose <=> D-Glucose 1-phosphate. UTP + D-Glucose 1-phosphate <=> Diphosphate + UDP-glucose (R00289, EC 2.7.7.9). Catalysed by UTP--glucose-1-phosphate uridylyltransferase: 117764051, 117764064, ugp2b (117775278).
  UDP-glucose <=> Amylose. UDP-glucose + Amylose <=> UDP + Amylose (R00292, EC 2.4.1.11). Catalysed by glycogen synthase: gys2 (117757357), gys1 (117766729); glycogenin: gyg1b (117753692), 117756655, gyg2 (117778291).
  D-Fructose <=> D-Fructose 6-phosphate. ATP + D-Fructose <=> ADP + D-Fructose 6-phosphate (R00760, EC 2.7.1.1). Catalysed by hexokinase: 117755406, 117755419, hk2, 117769057, 117774385.
  Sucrose <=> D-Fructose. Sucrose + H2O <=> D-Fructose + D-Glucose (R00801, EC 3.2.1.20). Catalysed by maltase-glucoamylase: si (117772938); lysosomal alpha-glucosidase: si:ch73-12o23.1 (117760819), gaa (117766593); neutral alpha-glucosidase C: ganc (117755905).
  (S)-3-Methyl-2-oxopentanoic acid + Enzyme N6-(lipoyl)lysine <=> [Dihydrolipoyllysine-residue (2-methylpropanoyl)transferase] S-(2-methylbutanoyl)dihydrolipoyllysine + CO2 (R04225, EC 1.2.4.4). Catalysed by 2-oxoisovalerate dehydrogenase E1 component subunit alpha: bckdha (117773246); 2-oxoisovalerate dehydrogenase E1 component subunit beta: bckdhb (117776903).
  Episterol + 2 Ferrocytochrome b5 + Oxygen + 2 H+ <=> 5,7,24(28)-Ergostatrienol + 2 Ferricytochrome b5 + 2 H2O (R07505). Catalysed by Delta7-sterol 5-desaturase: 117763772, sc5d.
  Enzyme N6-(dihydrolipoyl)lysine + NAD+ <=> Enzyme N6-(lipoyl)lysine + NADH + H+ (R07618, EC 1.8.1.4). Catalysed by dihydrolipoyl dehydrogenase: dldh.

Other genes on the map:
  pdhx (117763481): dihydrolipoamide dehydrogenase-binding protein of pyruvate dehydrogenase complex [K13997]
  bpnt2 (117777916): inositol monophosphatase 3 [K15759; EC 3.1.3.7]

Modules complete in this genome:
  C10-C20 isoprenoid biosynthesis, non-plant eukaryotes (M00367)
  C5 isoprenoid biosynthesis, mevalonate pathway (M00095)
  Heme biosynthesis, animals and fungi, glycine => heme (M00868)
